iECP_1309 (pascalaldo/bigg_models_data): Transport, periplasmatic
Organism: an organism or community that the file does not name
7 reactions and 2 genes.
The model file names no subsystems; reactions are grouped by the subsystem or pathway that their identifiers have in BiGG, VMH, KEGG or MetaCyc, so a group may be only a fragment of its pathway.

1. L-alanine reversible transport via proton symport (periplasm) (ALAt2rpp)
   L-Alanine [periplasm] + H+ [periplasm] <=> L-Alanine [cytosol] + H+ [cytosol]

2. L-aspartate transport in via proton symport (periplasm) reversible (ASPt2rpp)
   L-Aspartate [periplasm] + H+ [periplasm] <=> L-Aspartate [cytosol] + H+ [cytosol]

3. cytidine transport in via proton symport, reversible (periplasm) (CYTDt2rpp)
   Cytidine [periplasm] + H+ [periplasm] <=> Cytidine [cytosol] + H+ [cytosol]
   Genes: ECP_2429

4. glycine reversible transport via proton symport (periplasm) (GLYt2rpp)
   Glycine [periplasm] + H+ [periplasm] <=> Glycine [cytosol] + H+ [cytosol]

5. thymidine transport in via proton symport, reversible (periplasm) (THMDt2rpp)
   H+ [periplasm] + Thymidine [periplasm] <=> H+ [cytosol] + Thymidine [cytosol]
   Genes: ECP_2429

6. uracil transport in via proton symport, reversible (periplasm) (URAt2rpp)
   H+ [periplasm] + Uracil [periplasm] <=> H+ [cytosol] + Uracil [cytosol]
   Genes: ECP_1005

7. uridine transport in via proton symport, reversible (periplasm) (URIt2rpp)
   H+ [periplasm] + Uridine [periplasm] <=> H+ [cytosol] + Uridine [cytosol]
   Genes: ECP_2429

Genes: ECP_2429, ECP_1005